# Biosynthesis of cofactors - Lysobacter arenosi (part 2 of 2)
KEGG pathway lare01240
Organism: Lysobacter arenosi (Prokaryotes > Bacteria > other Gammaproteobacteria > Lysobacter)
The steps and any description are KEGG's general ones. This genome's genes are matched to them by orthology.
Only part of this genome's gene assignments is listed here.

Lipoic acid biosynthesis, plants and bacteria, octanoyl-ACP => dihydrolipoyl-E2/H (module M00881, complete in this genome):
4. [Glycine cleavage system H]-N6-octanoyl-L-lysine => Dihydrolipoylprotein. [Glycine cleavage system H]-N6-octanoyl-L-lysine + [Fe-S] cluster scaffold protein carrying a [4Fe-4S]2+ cluster + 2 S-Adenosyl-L-methionine + 2 Reduced [2Fe-2S] ferredoxin + 8 H+ <=> Dihydrolipoylprotein + [Fe-S] cluster scaffold protein + 2 Hydrogen sulfide + 4 Fe2+ + 2 L-Methionine + 2 5'-Deoxyadenosine + 2 Oxidized [2Fe-2S] ferredoxin (R12424, EC 2.8.1.8). Catalysed by lipoyl synthase: lipA.

Glutathione biosynthesis, glutamate => glutathione (module M00118, complete in this genome):
1. L-Glutamate => gamma-L-Glutamyl-L-cysteine. ATP + L-Glutamate + L-Cysteine <=> ADP + Orthophosphate + gamma-L-Glutamyl-L-cysteine (R00894, EC 6.3.2.2). Catalysed by glutamate---cysteine ligase: HIV01_015535.
2. gamma-L-Glutamyl-L-cysteine => Glutathione. ATP + gamma-L-Glutamyl-L-cysteine + Glycine <=> ADP + Orthophosphate + Glutathione (R00497, EC 6.3.2.3). Catalysed by glutathione synthase: gshB (HIV01_009375).

Ubiquinone biosynthesis, prokaryotes, chorismate (+ polyprenyl-PP) => ubiquinol (module M00117, partly present):
1. Chorismate <=> 4-Hydroxybenzoate. 4-Hydroxybenzoate + Pyruvate <=> Chorismate (R01302, EC 4.1.3.40). Catalysed by chorismate lyase / 3-hydroxybenzoate synthase: HIV01_012885.
2. 4-Hydroxybenzoate + all-trans-Polyprenyl diphosphate => 4-Hydroxy-3-polyprenylbenzoate. all-trans-Polyprenyl diphosphate + 4-Hydroxybenzoate <=> 4-Hydroxy-3-polyprenylbenzoate + Diphosphate (R05000, EC 2.5.1.39). Catalysed by 4-hydroxybenzoate polyprenyltransferase: ubiA (HIV01_013540).
3. 4-Hydroxy-3-polyprenylbenzoate => 2-Polyprenylphenol. Reaction R04985.
4. 2-Polyprenylphenol => 2-Polyprenyl-6-hydroxyphenol. Reaction R08768.
5. 2-Polyprenyl-6-hydroxyphenol => 2-Polyprenyl-6-methoxyphenol. 2-Polyprenyl-6-hydroxyphenol + S-Adenosyl-L-methionine <=> 2-Polyprenyl-6-methoxyphenol + S-Adenosyl-L-homocysteine (R08769, EC 2.1.1.222). Catalysed by 2-polyprenyl-6-hydroxyphenyl methylase / 3-demethylubiquinone-9 3-methyltransferase: ubiG (HIV01_002425).
6. 2-Polyprenyl-6-methoxyphenol => 2-Methoxy-6-all-trans-polyprenyl-1,4-benzoquinol. 2-Polyprenyl-6-methoxyphenol + Oxygen <=> 2-Methoxy-6-all-trans-polyprenyl-1,4-benzoquinol + H2O (R12658, EC 1.14.13.-). Catalysed by 2-octaprenyl-6-methoxyphenol hydroxylase: ubiH (HIV01_009170).
7. 2-Methoxy-6-all-trans-polyprenyl-1,4-benzoquinol => 5-Methoxy-2-methyl-3-(all-trans-polyprenyl)benzene-1,4-diol. S-Adenosyl-L-methionine + 2-Methoxy-6-all-trans-polyprenyl-1,4-benzoquinol <=> S-Adenosyl-L-homocysteine + 5-Methoxy-2-methyl-3-(all-trans-polyprenyl)benzene-1,4-diol (R09737, EC 2.1.1.201). Catalysed by demethylmenaquinone methyltransferase / 2-methoxy-6-polyprenyl-1,4-benzoquinol methylase: ubiE (HIV01_011815).
8. 5-Methoxy-2-methyl-3-(all-trans-polyprenyl)benzene-1,4-diol => 3-Demethylubiquinol. 5-Methoxy-2-methyl-3-(all-trans-polyprenyl)benzene-1,4-diol + Reduced acceptor + Oxygen <=> 3-Demethylubiquinol + Acceptor + H2O (R12067, EC 1.14.99.60). Catalysed by 3-demethoxyubiquinol 3-hydroxylase: HIV01_009165; 3-demethoxyubiquinol 3-hydroxylase: coq7 (HIV01_010460).
9. 3-Demethylubiquinol => Ubiquinol. S-Adenosyl-L-methionine + 3-Demethylubiquinol <=> S-Adenosyl-L-homocysteine + Ubiquinol (R12657, EC 2.1.1.64). Catalysed by 2-polyprenyl-6-hydroxyphenyl methylase / 3-demethylubiquinone-9 3-methyltransferase: ubiG.

NAD biosynthesis, tryptophan => quinolinate => NAD (module M00912, partly present):
1. L-Tryptophan => L-Formylkynurenine. L-Tryptophan + Oxygen <=> L-Formylkynurenine (R00678, EC 1.13.11.11). Catalysed by tryptophan 2,3-dioxygenase: HIV01_010645.
2. L-Formylkynurenine => L-Kynurenine. Reaction R01959.
3. L-Kynurenine => 3-Hydroxy-L-kynurenine. L-Kynurenine + Oxygen + NADPH + H+ <=> 3-Hydroxy-L-kynurenine + NADP+ + H2O (R01960, EC 1.14.13.9). Catalysed by kynurenine 3-monooxygenase: HIV01_004025.
4. 3-Hydroxy-L-kynurenine => 3-Hydroxyanthranilate. 3-Hydroxy-L-kynurenine + H2O <=> 3-Hydroxyanthranilate + L-Alanine (R02668, EC 3.7.1.3). Catalysed by kynureninase: kynU (HIV01_004030).
5. 3-Hydroxyanthranilate => 2-Amino-3-carboxymuconate semialdehyde. 3-Hydroxyanthranilate + Oxygen <=> 2-Amino-3-carboxymuconate semialdehyde (R02665, EC 1.13.11.6). Catalysed by 3-hydroxyanthranilate 3,4-dioxygenase: HIV01_004040.
6. 2-Amino-3-carboxymuconate semialdehyde => Quinolinate. Quinolinate + H2O <=> 2-Amino-3-carboxymuconate semialdehyde (R04293). Non-enzymatic.
7. Quinolinate => Nicotinate D-ribonucleotide. Nicotinate D-ribonucleotide + Diphosphate + CO2 <=> Quinolinate + 5-Phospho-alpha-D-ribose 1-diphosphate (R03348, EC 2.4.2.19). Catalysed by nicotinate-nucleotide pyrophosphorylase (carboxylating): nadC (HIV01_000765).
8. Nicotinate D-ribonucleotide => Deamino-NAD+. ATP + Nicotinate D-ribonucleotide <=> Diphosphate + Deamino-NAD+ (R03005, EC 2.7.7.18). Catalysed by nicotinate-nucleotide adenylyltransferase: nadD (HIV01_007660).
9. Deamino-NAD+ => NAD+. ATP + Deamino-NAD+ + L-Glutamine + H2O <=> AMP + Diphosphate + NAD+ + L-Glutamate (R00257, EC 6.3.5.1). Catalysed by NAD+ synthase (glutamine-hydrolysing): HIV01_009745.

Thiamine biosynthesis, prokaryotes, AIR (+ DXP/tyrosine) => TMP/TPP (module M00127, partly present):
1. Sulfur-carrier protein => Adenylyl-[sulfur-carrier protein]. Reaction R07459.
2. Adenylyl-[sulfur-carrier protein] => Thiocarboxy-[sulfur-carrier protein]. Reaction R07461.
3. New starting compound: L-Tyrosine => Iminoglycine. Reaction R10246.
4. 1-Deoxy-D-xylulose 5-phosphate + Iminoglycine + Thiocarboxy-[sulfur-carrier protein] => 2-[(2R,5Z)-2-Carboxy-4-methylthiazol-5(2H)-ylidene]ethyl phosphate. 1-Deoxy-D-xylulose 5-phosphate + Iminoglycine + Thiocarboxy-[sulfur-carrier protein] <=> 2-[(2R,5Z)-2-Carboxy-4-methylthiazol-5(2H)-ylidene]ethyl phosphate + Sulfur-carrier protein + 2 H2O (R10247, EC 2.8.1.10). Catalysed by thiazole synthase: HIV01_017545.
5. 2-[(2R,5Z)-2-Carboxy-4-methylthiazol-5(2H)-ylidene]ethyl phosphate => 2-(2-Carboxy-4-methylthiazol-5-yl)ethyl phosphate. Reaction R09977.
6. New starting compound: Aminoimidazole ribotide => 4-Amino-2-methyl-5-(phosphooxymethyl)pyrimidine. Aminoimidazole ribotide + S-Adenosyl-L-methionine <=> 4-Amino-2-methyl-5-(phosphooxymethyl)pyrimidine + 5'-Deoxyadenosine + L-Methionine + Formate + CO (R03472, EC 4.1.99.17). Catalysed by phosphomethylpyrimidine synthase: thiC (HIV01_016890).
7. 4-Amino-2-methyl-5-(phosphooxymethyl)pyrimidine => 4-Amino-5-hydroxymethyl-2-methylpyrimidine diphosphate. ATP + 4-Amino-2-methyl-5-(phosphooxymethyl)pyrimidine <=> ADP + 4-Amino-5-hydroxymethyl-2-methylpyrimidine diphosphate (R04509, EC 2.7.4.7). Catalysed by hydroxymethylpyrimidine/phosphomethylpyrimidine kinase: thiD (HIV01_002860).
8. 4-Amino-5-hydroxymethyl-2-methylpyrimidine diphosphate + 2-(2-Carboxy-4-methylthiazol-5-yl)ethyl phosphate => Thiamin monophosphate. 4-Amino-5-hydroxymethyl-2-methylpyrimidine diphosphate + 2-(2-Carboxy-4-methylthiazol-5-yl)ethyl phosphate <=> Thiamin monophosphate + Diphosphate + CO2 (R10712, EC 2.5.1.3). Catalysed by thiamine-phosphate pyrophosphorylase: HIV01_016995.
9. Thiamin monophosphate => Thiamin diphosphate. ATP + Thiamin monophosphate <=> ADP + Thiamin diphosphate (R00617, EC 2.7.4.16). Catalysed by thiamine-monophosphate kinase: thiL (HIV01_010020).

De novo pyrimidine biosynthesis, glutamine (+ PRPP) => UMP (module M00051, partly present):
1. L-Glutamine => Carbamoyl phosphate. 2 ATP + L-Glutamine + HCO3- + H2O <=> 2 ADP + Orthophosphate + L-Glutamate + Carbamoyl phosphate (R00575, EC 6.3.5.5). Catalysed by carbamoyl-phosphate synthase large subunit: carB (HIV01_004385), HIV01_014455; carbamoyl-phosphate synthase small subunit: carA (HIV01_004370).
2. Carbamoyl phosphate => N-Carbamoyl-L-aspartate. Reaction R01397.
3. N-Carbamoyl-L-aspartate => (S)-Dihydroorotate. (S)-Dihydroorotate + H2O <=> N-Carbamoyl-L-aspartate (R01993, EC 3.5.2.3). Catalysed by dihydroorotase: HIV01_002455.
4. (S)-Dihydroorotate => Orotate. (S)-Dihydroorotate + Quinone <=> Orotate + Hydroquinone (R01868, EC 1.3.5.2). Catalysed by dihydroorotate dehydrogenase: HIV01_002220.
5. Orotate + 5-Phospho-alpha-D-ribose 1-diphosphate => Orotidine 5'-phosphate. Orotidine 5'-phosphate + Diphosphate <=> Orotate + 5-Phospho-alpha-D-ribose 1-diphosphate (R01870, EC 2.4.2.10). Catalysed by orotate phosphoribosyltransferase: pyrE (HIV01_014995).
6. Orotidine 5'-phosphate => UMP. Orotidine 5'-phosphate <=> UMP + CO2 (R00965, EC 4.1.1.23). Catalysed by orotidine-5'-phosphate decarboxylase: pyrF (HIV01_010075).

Pyridoxal phosphate biosynthesis, erythrose-4P => pyridoxal-P (module M00124, partly present):
1. D-Erythrose 4-phosphate <=> 4-Phospho-D-erythronate. Reaction R01825.
2. 4-Phospho-D-erythronate <=> 2-Oxo-3-hydroxy-4-phosphobutanoate. Reaction R04210.
3. 2-Oxo-3-hydroxy-4-phosphobutanoate <=> O-Phospho-4-hydroxy-L-threonine. O-Phospho-4-hydroxy-L-threonine + 2-Oxoglutarate <=> 2-Oxo-3-hydroxy-4-phosphobutanoate + L-Glutamate (R05085, EC 2.6.1.52). Catalysed by phosphoserine aminotransferase: serC (HIV01_005860).
4. O-Phospho-4-hydroxy-L-threonine => 2-Amino-3-oxo-4-phosphonooxybutyrate. O-Phospho-4-hydroxy-L-threonine + NAD+ <=> 2-Amino-3-oxo-4-phosphonooxybutyrate + NADH + H+ (R05681, EC 1.1.1.262). Catalysed by 4-hydroxythreonine-4-phosphate dehydrogenase: pdxA (HIV01_009200).
5. 2-Amino-3-oxo-4-phosphonooxybutyrate => 3-Amino-2-oxopropyl phosphate. 2-Amino-3-oxo-4-phosphonooxybutyrate <=> 3-Amino-2-oxopropyl phosphate + CO2 (R07406, EC 1.1.1.262). Catalysed by 4-hydroxythreonine-4-phosphate dehydrogenase: pdxA.
6. 3-Amino-2-oxopropyl phosphate => Pyridoxine phosphate. 3-Amino-2-oxopropyl phosphate + 1-Deoxy-D-xylulose 5-phosphate <=> Pyridoxine phosphate + Orthophosphate + 2 H2O (R05838, EC 2.6.99.2). Catalysed by pyridoxine 5-phosphate synthase: HIV01_013940.
7. Pyridoxine phosphate => Pyridoxal phosphate. Pyridoxine phosphate + Oxygen <=> Hydrogen peroxide + Pyridoxal phosphate (R00278, EC 1.4.3.5). Catalysed by pyridoxamine 5'-phosphate oxidase: pdxH (HIV01_000095).

C1-unit interconversion, prokaryotes (module M00140, partly present):
1. Tetrahydrofolate => 5,10-Methylenetetrahydrofolate. 5,10-Methylenetetrahydrofolate + Glycine + H2O <=> Tetrahydrofolate + L-Serine (R00945, EC 2.1.2.1). Catalysed by glycine hydroxymethyltransferase: HIV01_010060.
2. 5,10-Methylenetetrahydrofolate <=> 5,10-Methenyltetrahydrofolate. 5,10-Methylenetetrahydrofolate + NADP+ <=> 5,10-Methenyltetrahydrofolate + NADPH (R01220, EC 1.5.1.5). Catalysed by methylenetetrahydrofolate dehydrogenase (NADP+) / methenyltetrahydrofolate cyclohydrolase: folD (HIV01_005485).
3. 5,10-Methenyltetrahydrofolate <=> 10-Formyltetrahydrofolate. 5,10-Methenyltetrahydrofolate + H2O <=> 10-Formyltetrahydrofolate + H+ (R01655, EC 3.5.4.9). Catalysed by methylenetetrahydrofolate dehydrogenase (NADP+) / methenyltetrahydrofolate cyclohydrolase: folD.
4. 10-Formyltetrahydrofolate => Tetrahydrofolate. Reaction R00943.

Coenzyme A biosynthesis, pantothenate => CoA (module M00120, partly present):
1. Pantothenate => D-4'-Phosphopantothenate. ATP + Pantothenate <=> ADP + D-4'-Phosphopantothenate (R03018, EC 2.7.1.33). Catalysed by type III pantothenate kinase: HIV01_010745.
2. D-4'-Phosphopantothenate => (R)-4'-Phosphopantothenoyl-L-cysteine. Reaction R04230 or R04231.
3. (R)-4'-Phosphopantothenoyl-L-cysteine => Pantetheine 4'-phosphate. Reaction R03269.
4. Pantetheine 4'-phosphate => Dephospho-CoA. ATP + Pantetheine 4'-phosphate <=> Diphosphate + Dephospho-CoA (R03035, EC 2.7.7.3). Catalysed by pantetheine-phosphate adenylyltransferase: coaD (HIV01_001210).
5. Dephospho-CoA => CoA. ATP + Dephospho-CoA <=> ADP + CoA (R00130, EC 2.7.1.24). Catalysed by dephospho-CoA kinase: HIV01_009830.

Further reactions:
1,4-Dihydroxy-2-naphthoyl-CoA => 1,4-Dihydroxy-2-naphthoate. 1,4-Dihydroxy-2-naphthoyl-CoA + H2O <=> 1,4-Dihydroxy-2-naphthoate + CoA (R07262, EC 3.1.2.28). Catalysed by 1,4-dihydroxy-2-naphthoyl-CoA hydrolase: HIV01_014360.
Demethylmenaquinol => Menaquinol. Demethylmenaquinol + S-Adenosyl-L-methionine <=> Menaquinol + S-Adenosyl-L-homocysteine (R09736, EC 2.1.1.163). Catalysed by demethylmenaquinone methyltransferase / 2-methoxy-6-polyprenyl-1,4-benzoquinol methylase: ubiE.
Cob(II)yrinate a,c diamide => Adenosyl cobyrinate a,c diamide. 2 ATP + 2 Cob(II)yrinate a,c diamide + [Reduced NADPH---hemoprotein reductase] <=> 2 Triphosphate + 2 Adenosyl cobyrinate a,c diamide + [Oxidized NADPH---hemoprotein reductase] (R12184, EC 2.5.1.17). Catalysed by cob(I)alamin adenosyltransferase: HIV01_009180.
Coproporphyrin III => Fe-coproporphyrin III. Fe-coproporphyrin III + 2 H+ <=> Coproporphyrin III + Fe2+ (R11329, EC 4.99.1.9). Catalysed by protoporphyrin/coproporphyrin ferrochelatase: hemH.
D-Glucose 1-phosphate => UDP-glucose. UTP + D-Glucose 1-phosphate <=> Diphosphate + UDP-glucose (R00289, EC 2.7.7.9). Catalysed by UTP--glucose-1-phosphate uridylyltransferase: galU (HIV01_005570).
UDP-glucose => UDP-glucuronate. UDP-glucose + H2O + 2 NAD+ <=> UDP-glucuronate + 2 NADH + 2 H+ (R00286, EC 1.1.1.22). Catalysed by UDPglucose 6-dehydrogenase: HIV01_003920, HIV01_010330.
L-Gulonate => L-Gulono-1,4-lactone. L-Gulono-1,4-lactone + H2O <=> L-Gulonate (R02933, EC 3.1.1.17). Catalysed by gluconolactonase: HIV01_011040.
Thiamin monophosphate => Thiamine. Thiamin monophosphate + H2O <=> Thiamine + Orthophosphate (R02135, EC 3.1.3.1). Catalysed by alkaline phosphatase: HIV01_008085.
8-Amino-7-(carboxyamino)nonanoate => Dethiobiotin. 8-Amino-7-(carboxyamino)nonanoate + ATP <=> Dethiobiotin + ADP + Orthophosphate (R12934, EC 6.3.3.3). Catalysed by dethiobiotin synthetase: bioD.
4-Amino-4-deoxychorismate => 4-Aminobenzoate. 4-Amino-4-deoxychorismate <=> 4-Aminobenzoate + Pyruvate (R05553, EC 4.1.3.38). Catalysed by 4-amino-4-deoxychorismate lyase: pabC (HIV01_002000).
Phylloquinone => Phylloquinol. Phylloquinone + NADH + H+ <=> Phylloquinol + NAD+ (R03816, EC 1.6.5.2). Catalysed by NAD(P)H dehydrogenase (quinone): wrbA (HIV01_008975).
Heme => Heme O. Heme + H2O + trans,trans-Farnesyl diphosphate <=> Heme O + Diphosphate (R07411, EC 2.5.1.141). Catalysed by heme o synthase: HIV01_015235.
Heme O => Heme A. Heme O + H2O + 2 Acceptor <=> Heme A + 2 Reduced acceptor (R07412, EC 1.17.99.9). Catalysed by heme a synthase: HIV01_015230.
GTP => 7,8-Dihydroneopterin 3'-triphosphate. GTP + H2O <=> 7,8-Dihydroneopterin 3'-triphosphate + Formate (R00424, EC 3.5.4.16). Catalysed by GTP cyclohydrolase IA: folE; GTP cyclohydrolase IB: HIV01_002440.
7,8-Dihydroneopterin 3'-triphosphate => 6-Pyruvoyltetrahydropterin. 7,8-Dihydroneopterin 3'-triphosphate <=> 6-Pyruvoyltetrahydropterin + Triphosphate (R04286, EC 4.2.3.12). Catalysed by 6-pyruvoyltetrahydropterin/6-carboxytetrahydropterin synthase: queD (HIV01_016515).
4-Methyl-5-(2-phosphooxyethyl)thiazole + 4-Amino-5-hydroxymethyl-2-methylpyrimidine diphosphate => Thiamin monophosphate. 4-Amino-5-hydroxymethyl-2-methylpyrimidine diphosphate + 4-Methyl-5-(2-phosphooxyethyl)thiazole <=> Diphosphate + Thiamin monophosphate (R03223, EC 2.5.1.3). Catalysed by thiamine-phosphate pyrophosphorylase: HIV01_016995.
Menaquinone => Menaquinol. Menaquinone + H+ + NADH <=> Menaquinol + NAD+ (R02964, EC 1.6.5.2). Catalysed by NAD(P)H dehydrogenase (quinone): wrbA.
NAD+ => NADP+. ATP + NAD+ <=> ADP + NADP+ (R00104, EC 2.7.1.23). Catalysed by NAD+ kinase: HIV01_003965.
Dihydrofolate <=> Folate. Dihydrofolate + NAD+ <=> Folate + NADH + H+ (R02235, EC 1.5.1.3). Catalysed by dihydrofolate reductase: HIV01_009220.
Folate => Tetrahydrofolate. Tetrahydrofolate + 2 NAD+ <=> Folate + 2 NADH + 2 H+ (R00937, EC 1.5.1.3). Catalysed by dihydrofolate reductase: HIV01_009220.
Tetrahydrofolate <=> THF-L-glutamate. ATP + Tetrahydrofolate + L-Glutamate <=> ADP + Orthophosphate + THF-L-glutamate (R00942, EC 6.3.2.17). Catalysed by dihydrofolate synthase / folylpolyglutamate synthase: folC.
Folate => Tetrahydrofolate. Tetrahydrofolate + 2 NADP+ <=> Folate + 2 NADPH + 2 H+ (R00940, EC 1.5.1.3). Catalysed by dihydrofolate reductase: HIV01_009220.
Dihydrofolate <=> Folate. Dihydrofolate + NADP+ <=> Folate + NADPH + H+ (R02236, EC 1.5.1.3). Catalysed by dihydrofolate reductase: HIV01_009220.
UDP-glucuronate <=> UDP-D-galacturonate (R01385, EC 5.1.3.6). Catalysed by UDP-glucuronate 4-epimerase: HIV01_002700, HIV01_013050.
4-Amino-5-hydroxymethyl-2-methylpyrimidine => 4-Amino-2-methyl-5-(phosphooxymethyl)pyrimidine. ATP + 4-Amino-5-hydroxymethyl-2-methylpyrimidine <=> ADP + 4-Amino-2-methyl-5-(phosphooxymethyl)pyrimidine (R03471, EC 2.7.1.49). Catalysed by hydroxymethylpyrimidine/phosphomethylpyrimidine kinase: thiD.
L-Methionine => S-Adenosyl-L-methionine. Orthophosphate + Diphosphate + S-Adenosyl-L-methionine <=> ATP + L-Methionine + H2O (R00177, EC 2.5.1.6). Catalysed by S-adenosylmethionine synthetase: HIV01_017610.
Cob(I)alamin => Cobamide coenzyme. ATP + Cob(I)alamin <=> Triphosphate + Cobamide coenzyme (R01492, EC 2.5.1.17). Catalysed by cob(I)alamin adenosyltransferase: HIV01_009180.
Biopterin => Tetrahydrobiopterin. Tetrahydrobiopterin + 2 NADP+ <=> Biopterin + 2 NADPH + 2 H+ (R01812, EC 1.5.1.33). Catalysed by pteridine reductase: HIV01_015290.
3-(4-Hydroxyphenyl)pyruvate => Homogentisate. 3-(4-Hydroxyphenyl)pyruvate + Oxygen <=> Homogentisate + CO2 (R02521, EC 1.13.11.27). Catalysed by 4-hydroxyphenylpyruvate dioxygenase: hppD (HIV01_010620).
Biopterin => 7,8-Dihydrobiopterin. 7,8-Dihydrobiopterin + NADP+ <=> Biopterin + NADPH + H+ (R12644, EC 1.5.1.33). Catalysed by pteridine reductase: HIV01_015290.
7,8-Dihydrobiopterin => Tetrahydrobiopterin. Tetrahydrobiopterin + NADP+ <=> 7,8-Dihydrobiopterin + NADPH + H+ (R11765, EC 1.5.1.3, 1.5.1.33). Catalysed by dihydrofolate reductase: HIV01_009220; pteridine reductase: HIV01_015290.
THF-polyglutamate <=> THF-polyglutamate. ATP + THF-polyglutamate(n) + L-Glutamate <=> ADP + Orthophosphate + THF-polyglutamate(n+1) (R04241, EC 6.3.2.17). Catalysed by dihydrofolate synthase / folylpolyglutamate synthase: folC.

Modules complete in this genome:
Riboflavin biosynthesis, plants and bacteria, GTP => riboflavin/FMN/FAD (M00125)
Tetrahydrofolate biosynthesis, GTP => THF (M00126)
Adenine ribonucleotide biosynthesis, IMP => ADP,ATP (M00049)
Pyrimidine ribonucleotide biosynthesis, UMP => UDP/UTP,CDP/CTP (M00052)
Glutathione biosynthesis, glutamate => glutathione (M00118)
Pantothenate biosynthesis, valine/L-aspartate => pantothenate (M00119)
Heme biosynthesis, plants and bacteria, glutamate => heme (M00121)
Biotin biosynthesis, pimeloyl-ACP/CoA => biotin (M00123)
Pimeloyl-ACP biosynthesis, BioC-BioH pathway, malonyl-ACP => pimeloyl-ACP (M00572)
Siroheme biosynthesis, glutamyl-tRNA => siroheme (M00846)
Lipoic acid biosynthesis, plants and bacteria, octanoyl-ACP => dihydrolipoyl-E2/H (M00881)
Molybdenum cofactor biosynthesis, GTP => molybdenum cofactor (M00880)
